ROS DETOXIFICATION in an organism or community that the file does not name
Subsystem of R_reduced_model_CF_WT_P4_Bio143 (LewisLabUCSD/iCHO3K), a genome-scale metabolic model of an organism or community that the file does not name. It holds 8 reactions and 9 genes.

1. NADPH oxidase
   2 o2 + NADPH ⇌ H+ + NADP+ + 2 superoxide anion  (cytosol)
   Genes: (Nox1 and Noxo1 and Noxa1) or (Nox4 and Noxa1) or (Nox3 and Noxa1)

2. superoxide dismutase, EC 1.15.1.1
   2 H+ + 2 superoxide anion → o2 + hydrogen peroxide  (cytosol)
   Genes: Sod1

3. hydrogen-peroxide:hydrogen-peroxide oxidoreductase EC:1.11.1.6, EC 1.11.1.21
   2 hydrogen peroxide → 2 h2o + o2  (cytosol)
   Genes: Cat

4. catalase, EC 1.11.1.21, 1.11.1.6
   2 hydrogen peroxide → 2 h2o + o2  (mitochondrion)
   Genes: Cat

5. superoxide dismutase, extracellular, EC 1.15.1.1
   2 H+ + 2 superoxide anion → o2 + hydrogen peroxide  (extracellular space)
   Genes: Sod3

6. superoxide dismutase, EC 1.15.1.1
   2 H+ + 2 superoxide anion → o2 + hydrogen peroxide  (mitochondrion)
   Genes: Sod2

7. superoxide dismutase, nuclear, EC 1.15.1.1
   2 H+ + 2 superoxide anion → hydrogen peroxide + o2  (nucleus)
   Genes: Sod1

8. superoxide dismutase, peroxisome, EC 1.15.1.1
   2 H+ + 2 superoxide anion → o2 + hydrogen peroxide  (peroxisome)
   Genes: Sod1

Genes: Nox1, Noxo1, Noxa1, Nox4, Nox3, Cat, Sod1, Sod3, Sod2